# Nitrogen metabolism - Listeria monocytogenes J1816 (serotype 4b)
KEGG pathway lmoj00910
Organism: Listeria monocytogenes J1816 (serotype 4b) (Prokaryotes > Bacteria > Bacilli > Listeria)
Derived from the reference map by orthology, which does not show that the pathway is active here.
Class: Metabolism > Energy metabolism

[Reactions]
* Carbamoyl phosphate => Carbamate. ATP + Carbamate <=> ADP + Carbamoyl phosphate (R01395, EC 2.7.2.2). Catalysed by carbamate kinase: LM220_21680.
* Ammonia => L-Glutamine. ATP + L-Glutamate + Ammonia <=> ADP + Orthophosphate + L-Glutamine (R00253, EC 6.3.1.2). Catalysed by glutamine synthetase: LM220_00855.
* L-Glutamate <=> Ammonia. L-Glutamate + NADP+ + H2O <=> 2-Oxoglutarate + Ammonia + NADPH + H+ (R00248, EC 1.4.1.13, 1.4.1.4). Catalysed by glutamate dehydrogenase (NADP+): LM220_07292; glutamate synthase (NADPH) small chain: LM220_02181.
* L-Glutamine => L-Glutamate. 2 L-Glutamate + NADP+ <=> L-Glutamine + 2-Oxoglutarate + NADPH + H+ (R00114, EC 1.4.1.13). Catalysed by glutamate synthase (NADPH) small chain: LM220_02181.
* CO2 => HCO3-. HCO3- + H+ <=> CO2 + H2O (R10092, EC 4.2.1.1). Catalysed by carbonic anhydrase: LM220_12942.
